S64_minglc_871_04-11-2021 (andreas-wagner-uzh/community-assembly-2022): Phenylpropanoid biosynthesis
Organism: an organism or community that the file does not name
5 reactions.
The model file names no subsystems; reactions are grouped by the subsystem or pathway that their identifiers have in BiGG, VMH, KEGG or MetaCyc, so a group may be only a fragment of its pathway.

1. Coniferyl aldehyde:NADP+ oxidoreductase (CoA-cinnamoylating)
   NADPH + H+ + Feruloyl-CoA -> NADP + CoA + Ferulaldehyde  (cytosol)

2. caffeic aldehyde:3,4-dihydroxy-trans-cinnamate 3-O-methyltransferase
   S-Adenosyl-L-methionine + Caffeyl aldehyde -> S-Adenosyl-homocysteine + Ferulaldehyde  (cytosol)

3. p-coumaroyl-CoA:quinate hydroxycinnamoyltransferase
   4-Coumaroyl-CoA + quin -> CoA + p-Coumaroyl quinic acid  (cytosol)

4. 2-Aminomuconate aminohydrolase
   NADPH + H+ + Sinapoyl-CoA -> NADP + CoA + Sinapaldehyde  (cytosol)

5. 3,4-Dihydroxy-trans-cinnamate:CoA ligase (AMP-forming)
   ATP + CoA + Caffeate -> PPi + AMP + Caffeoyl-CoA  (cytosol)